iDT1294 (zoey-rw/soil_microbe_GEMs): Tyrosine, Tryptophan, and Phenylalanine Metabolism
Organism: an organism or community that the file does not name
35 reactions and 44 genes.

1. Tyrosine transaminase, EC 2.6.1.1, 2.6.1.5, 2.6.1.57
   L-Tyrosine + 2-Oxoglutarate ⇌ L-Glutamate + 3-(4-Hydroxyphenyl)pyruvate  (unknown)
   Genes: RPE_RS20865 or RPE_RS21720 or RPE_RS14765 or RPE_RS19440

2. Indolepyruvate ferredoxin oxidoreductase (hydroxyphenylpyvurate)
   Coenzyme A + 3-(4-Hydroxyphenyl)pyruvate + Ferredoxin (oxidized form 4:2) ⇌ CO2 + H+ + Ferredoxin (reduced form 4:2) + 4 Hydroxyphenylacetyl CoA C29H42N7O18P3S  (unknown)
   Genes: RPE_RS04955 and RPE_RS04960

3. Indolepyruvate ferredoxin oxidoreductase (phenylpyvurate)
   Coenzyme A + Phenylpyruvate + Ferredoxin (oxidized form 4:2) ⇌ CO2 + H+ + Ferredoxin (reduced form 4:2) + Phenylacetyl-CoA  (unknown)
   Genes: RPE_RS04955 and RPE_RS04960

4. Indolepyruvate ferredoxin oxidoreductase
   Coenzyme A + Ferredoxin (oxidized form 4:2) + Indolepyruvate ⇌ CO2 + H+ + Ferredoxin (reduced form 4:2) + S-2-(indol-3-yl)acetyl-CoA  (unknown)
   Genes: RPE_RS04955 and RPE_RS04960

5. Phenylacetyl-CoA oxygenase/reductase
   O2 + Hydrogen + Phenylacetyl-CoA → 1,2-Dihydroxy-1,2-dihydrophenylacetyl-CoA  (unknown)
   Genes: RPE_RS04970 and RPE_RS04975 and RPE_RS04980 and RPE_RS04985 and RPE_RS04990

6. 1,2-Dihydroxy-1,2-dihydrophenylacetyl-CoA Hydratase/Isomerase/Ketothiolase complex
   Coenzyme A + 2 H2O + 1,2-Dihydroxy-1,2-dihydrophenylacetyl-CoA → Hydrogen + H+ + Acetyl-CoA + (3S)-3-Hydroxyadipyl-CoA  (unknown)
   Genes: RPE_RS19135 and RPE_RS05000 and RPE_RS05020

7. Phenylalanine transaminase, EC 2.6.1.1, 2.6.1.5, 2.6.1.57
   L-Phenylalanine + 2-Oxoglutarate ⇌ Phenylpyruvate + L-Glutamate  (unknown)
   Genes: RPE_RS21720

8. Tryptophan transaminase, EC 2.6.1.27
   L-Tryptophan + 2-Oxoglutarate ⇌ L-Glutamate + Indolepyruvate  (unknown)
   Genes: RPE_RS19440

9. 3-deoxy-D-arabino-heptulosonate 7-phosphate synthetase, EC 2.5.1.54
   Phosphoenolpyruvate + H2O + D-Erythrose 4-phosphate → Phosphate + 2-Dehydro-3-deoxy-D-arabino-heptonate 7-phosphate  (unknown)
   Genes: RPE_RS09995

10. 3-dehydroquinate synthase, EC 4.2.3.4
   2-Dehydro-3-deoxy-D-arabino-heptonate 7-phosphate → Phosphate + 3-Dehydroquinate  (unknown)
   Genes: RPE_RS00725

11. 3-dehydroquinate dehydratase, irreversible, EC 4.2.1.10
   3-Dehydroquinate ⇌ H2O + 3-Dehydroshikimate  (unknown)
   Genes: RPE_RS15000

12. Shikimate dehydrogenase, EC 1.1.1.25, 1.1.1.282
   H+ + 3-Dehydroshikimate + Nicotinamide adenine dinucleotide phosphate - reduced ⇌ Nicotinamide adenine dinucleotide phosphate + Shikimate  (unknown)
   Genes: RPE_RS20840

13. Shikimate kinase, EC 2.7.1.71
   ATP + Shikimate → ADP + H+ + Shikimate 5-phosphate  (unknown)
   Genes: RPE_RS00720

14. 3-phosphoshikimate 1-carboxyvinyltransferase, EC 2.5.1.19
   Phosphoenolpyruvate + Shikimate 5-phosphate ⇌ Phosphate + 5-O-(1-Carboxyvinyl)-3-phosphoshikimate  (unknown)
   Genes: RPE_RS02230

15. Chorismate synthase, EC 4.2.3.5
   5-O-(1-Carboxyvinyl)-3-phosphoshikimate → Phosphate + Chorismate  (unknown)
   Genes: RPE_RS22925

16. Anthranilate synthase, EC 4.1.3.27
   L-Glutamine + Chorismate → Anthranilate + Pyruvate + H+ + L-Glutamate  (unknown)
   Genes: RPE_RS22205

17. Anthranilate phosphoribosyltransferase, EC 2.4.2.18
   Anthranilate + 5-Phospho-alpha-D-ribose 1-diphosphate → Diphosphate + N-(5-Phospho-D-ribosyl)anthranilate  (unknown)
   Genes: RPE_RS12995

18. Phosphoribosylanthranilate isomerase (irreversible), EC 5.3.1.24
   N-(5-Phospho-D-ribosyl)anthranilate → 1-(2-Carboxyphenylamino)-1-deoxy-D-ribulose 5-phosphate  (unknown)
   Genes: RPE_RS02275

19. Indole-3-glycerol-phosphate synthase, EC 4.1.1.48
   1-(2-Carboxyphenylamino)-1-deoxy-D-ribulose 5-phosphate + H+ → CO2 + H2O + C'-(3-Indolyl)-glycerol 3-phosphate  (unknown)
   Genes: RPE_RS12990

20. Tryptophan synthase (indoleglycerol phosphate), EC 4.2.1.20
   L-Serine + C'-(3-Indolyl)-glycerol 3-phosphate → H2O + Glyceraldehyde 3-phosphate + L-Tryptophan  (unknown)
   Genes: RPE_RS02280 and RPE_RS02285

21. Tryptophanase (L-tryptophan), EC 4.1.99.1
   H2O + L-Tryptophan ⇌ Pyruvate + Ammonium + Indole  (unknown)
   Genes: RPE_RS14640

22. Tryptophan synthase (indole), EC 4.2.1.122, 4.2.1.20
   L-Serine + Indole → H2O + L-Tryptophan  (unknown)
   Genes: RPE_RS02285 and RPE_RS03855

23. Tryptophan synthase (indoleglycerol phosphate), EC 4.1.2.8, 4.2.1.20
   C'-(3-Indolyl)-glycerol 3-phosphate → Glyceraldehyde 3-phosphate + Indole  (unknown)
   Genes: RPE_RS02285

24. Chorismate mutase, EC 5.4.99.5
   Chorismate ⇌ Prephenate  (unknown)
   Genes: RPE_RS21715

25. Prephenate dehydrogenase, EC 1.3.1.12
   Nicotinamide adenine dinucleotide + Prephenate → CO2 + Nicotinamide adenine dinucleotide - reduced + 3-(4-Hydroxyphenyl)pyruvate  (unknown)
   Genes: RPE_RS21725

26. Prephenate dehydratase, EC 4.2.1.51, 4.2.1.91
   H+ + Prephenate → Phenylpyruvate + CO2 + H2O  (unknown)
   Genes: RPE_RS18810 or RPE_RS18825 or RPE_RS18830 or RPE_RS18835 or RPE_RS18840

27. Anthranilate synthase 2, EC 4.1.3.27
   Chorismate + Ammonium → Anthranilate + Pyruvate + H2O + H+  (unknown)
   Genes: RPE_RS22205

28. 3,4-Dihydroxyphenylethyleneglycol NAD+ oxidoreductase, EC 1.1.1.1
   Nicotinamide adenine dinucleotide - reduced + H+ + 3,4-Dihydroxymandelaldehyde ⇌ Nicotinamide adenine dinucleotide + 3,4-Dihydroxyphenylethyleneglycol  (unknown)
   Genes: RPE_RS18485

29. Amidase, EC 3.5.1.11, 3.5.1.4
   H2O + 2 Phenylacetamide → Ammonium + Phenylacetic acid  (unknown)
   Genes: RPE_RS00775

30. Amidase, EC 3.5.1.4
   H2O + Indole 3 acetamide → Ammonium + Indole 3 acetate  (unknown)
   Genes: RPE_RS00775

31. Phenylacetate-CoA ligase (indoleacetate)
   Coenzyme A + ATP + Indole 3 acetate → AMP + Diphosphate + S-2-(indol-3-yl)acetyl-CoA  (unknown)
   Genes: RPE_RS15940 or RPE_RS19525 or RPE_RS04935

32. Quinate dehydrogenase, EC 1.1.1.24, 1.1.1.282
   Nicotinamide adenine dinucleotide + Quinate → Nicotinamide adenine dinucleotide - reduced + 2 H+ + 3-Dehydroquinate  (unknown)
   Genes: RPE_RS15805

33. Quinate dehydrogenase (NADP)
   Nicotinamide adenine dinucleotide phosphate + Quinate → 2 H+ + 3-Dehydroquinate + Nicotinamide adenine dinucleotide phosphate - reduced  (unknown)
   Genes: RPE_RS20840

34. 2-oxo-hept-3-ene-1,7-dioate hydratase, EC 4.2.1.-
   H2O + 2-Oxohept-3-ene-1,7-dioate → 2,4-Dihydroxyhept-2-enedioate  (unknown)
   Genes: RPE_RS06780

35. Phenylacetate-CoA ligase (hydroxyphenylacetate), EC 6.2.1.-
   Coenzyme A + ATP + 4-Hydroxyphenylacetate → AMP + Diphosphate + 4 Hydroxyphenylacetyl CoA C29H42N7O18P3S  (unknown)
   Genes: RPE_RS15940 or RPE_RS19525 or RPE_RS04935 or RPE_RS05010